Bacteroides caccae ATCC 43185 (hariszaf/metabolic_toy_model): Unassigned
Organism: Bacteroides caccae ATCC 43185
4 reactions and 6 genes.

1. Oxaloacetate Decarboxylase, EC 1.1.1.38, 1.1.1.40, 4.1.1.3
   H+ + Oxaloacetate → CO2 + pyruvate  (cytoplasm)
   Genes: (411901.7.peg.2590 and 411901.7.peg.2591 and 411901.7.peg.2592 and 411901.7.peg.3393) or 411901.7.peg.2601

2. ATP:(R)-Glycerate 3-Phosphotransferase Ec:2.7.1.31
   ATP + D-glycerate → 3-Phospho-D-glycerate + ADP + H+  (cytoplasm)

3. Isocitrate:NADP+ Oxidoreductase (Decarboxylating) Ec:1.1.1.42
   Isocitrate + NADP+ ⇌ oxalatosuccinate(3-) + H+ + NADPH  (cytoplasm)
   Genes: 411901.7.peg.2962

4. Oxalosuccinate:NADP+ Oxidoreductase (Decarboxylating) Ec:1.1.1.42
   oxalatosuccinate(3-) + H+ → 2-Oxoglutarate + CO2  (cytoplasm)
   Genes: 411901.7.peg.2962

Genes: 411901.7.peg.2590, 411901.7.peg.2591, 411901.7.peg.2592, 411901.7.peg.3393, 411901.7.peg.2601, 411901.7.peg.2962